Folate Biosynthesis in Shewanella oneidensis
Subsystem of Shewanella_oneidensis_MR-1_SEED_model (yw595/SEED), a genome-scale metabolic model of Shewanella oneidensis. It holds 21 reactions and 16 genes.

reaction | equation | compartment | EC | gene rule | PMID
rxn02504: 2-Amino-4-hydroxy-6-(D-erythro-1,2,3-trihydroxypropyl)-7,8- | Dihydroneopterin <=> Glycolaldehyde + 6-hydroxymethyl dihydropterin | cytosol | 4.1.2.25 | peg.1194 | -
rxn02503: ATP:2-amino-4-hydroxy-6-hydroxymethyl-7,8-dihydropteridine | ATP + 6-hydroxymethyl dihydropterin <=> AMP + 2-Amino-4-hydroxy-6-hydroxymethyl-7-8-dihydropteridinediphosphate | cytosol | 2.7.6.3 | (peg.1195) or (peg.811) | -
rxn02201: 2-Amino-4-hydroxy-6-hydroxymethyl-7,8-dihydropteridine- | ABEE + 2-Amino-4-hydroxy-6-hydroxymethyl-7-8-dihydropteridinediphosphate => PPi + Dihydropteroate | cytosol | 2.5.1.15 | peg.1113 | -
rxn02200: 2-Amino-4-hydroxy-6-hydroxymethyl-7,8-dihydropteridine:4- | ABEE + 6-hydroxymethyl dihydropterin <=> H2O + Dihydropteroate | cytosol | 2.5.1.15 | peg.1113 | -
rxn01603: 7,8-dihydropteroate:L-glutamate ligase (ADP-forming) | ATP + L-Glutamate + Dihydropteroate => ADP + Phosphate + H+ + Dihydrofolate | cytosol | 6.3.2.17 | peg.2787 | -
rxn00686: 5,6,7,8-Tetrahydrofolate:NADP+ oxidoreductase | NADP + Tetrahydrofolate <=> NADPH + H+ + Dihydrofolate | cytosol | 1.5.1.3 | (peg.3318) or (peg.720) | -
rxn01602: Dihydrofolate:NADP+ oxidoreductase | NADP + Dihydrofolate <=> NADPH + H+ + Folate | cytosol | 1.5.1.3 | (peg.3318) or (peg.720) | -
rxn01351: 2'-Deoxyguanosine 5'-triphosphate pyrophosphohydrolase | H2O + dGTP => PPi + dGMP | cytosol | 3.6.1.19 | peg.3140 | -
rxn00692: 5,10-Methylenetetrahydrofolate:glycine hydroxymethyltransferase | H2O + Glycine + 5-10-Methylenetetrahydrofolate <=> L-Serine + Tetrahydrofolate | cytosol | 2.1.2.1 | peg.3166 | -
rxn00689: Tetrahydrofolate:L-glutamate gamma-ligase (ADP-forming) | ATP + L-Glutamate + Tetrahydrofolate => ADP + Phosphate + H+ + THF-L-glutamate | cytosol | 6.3.2.17 | peg.2787 | -
rxn00690: Formate:tetrahydrofolate ligase (ADP-forming) | ATP + Formate + Tetrahydrofolate <=> ADP + Phosphate + 10-Formyltetrahydrofolate | cytosol | 3.5.4.9 | peg.527 | -
rxn01211: 5,10-Methenyltetrahydrofolate 5-hydrolase(decyclizing) | H2O + 5-10-Methenyltetrahydrofolate <=> H+ + 10-Formyltetrahydrofolate | cytosol | 6.3.4.3 | (peg.1636) or (peg.527) | -
rxn01962: XTP pyrophosphohydrolase | H2O + XTP => PPi + XMP | cytosol | 3.6.1.19 | peg.3140 | -
rxn00907: 5,10-methylenetetrahydrofolate:NADP+ oxidoreductase | NADP + 5-10-Methylenetetrahydrofolate <=> NADPH + 5-10-Methenyltetrahydrofolate | cytosol | 1.5.1.5 | peg.1636 | -
rxn01257: chorismate:L-glutamine aminotransferase | L-Glutamine + Chorismate <=> L-Glutamate + ADC | cytosol | 2.6.1.85 | (peg.2020) or (peg.2744) or (peg.574) | -
rxn03841: 4-amino-4-deoxychorismate pyruvate-lyase | ADC => Pyruvate + H+ + ABEE | cytosol | 4.1.3.38 | peg.2370 | -
rxn02518: 2'-Deoxyinosine-5'-triphosphate pyrophosphohydrolase | H2O + dITP => PPi + dIMP | cytosol | 3.6.1.19 | peg.3140 | -
rxn00463: Uridine triphosphate pyrophosphohydrolase | H2O + UTP => PPi + UMP | cytosol | 3.6.1.8 | peg.3140 | -
rxn01519: dUTP nucleotidohydrolase | H2O + dUTP => PPi + dUMP | cytosol | 3.6.1.23 | (peg.3140) or (peg.3852) | -
rxn00301: Guanosine 5'-triphosphate pyrophosphohydrolase | H2O + GTP => PPi + GMP | cytosol | 3.6.1.8 | peg.3140 | -
rxn00514: Inosine 5'-triphosphate pyrophosphohydrolase | H2O + ITP => PPi + IMP | cytosol | 3.6.1.8 | peg.3140 | -

Genes: peg.1113, peg.2370, peg.1194, peg.3140, peg.3166, peg.1636, peg.2787, peg.1195, peg.811, peg.527, peg.2020, peg.2744, peg.574, peg.3852, peg.3318, peg.720